Butirosin and neomycin biosynthesis in Dinoroseobacter shibae (strain DFL 12)
Subsystem of Path2Models BMID000000140832, a genome-scale metabolic model of Dinoroseobacter shibae (strain DFL 12). It holds 1 reaction and 1 gene.
The model assigns no subsystems; reactions are grouped by the KEGG pathway of their KEGG reaction, so a group may be only a fragment of its pathway. Arrows are two-way because the pipeline did not curate directions.

1. ATP:D-glucose 6-phosphotransferase, EC 2.7.1.1, 2.7.1.2
   H(+) + beta-D-glucose 6-phosphate(2-) + ADP <-> ATP + D-glucopyranose  (intracellular)
   Genes: Dshi_1655